AGORA2 Salmonella enterica subsp enterica serovar Enteritidis str 639016 6: Reactions with no subsystem
Organism: Salmonella enterica subsp enterica serovar Enteritidis str 639016 6
31 reactions and 17 genes.

reaction | equation | compartment | EC | gene rule | PMID
ATP synthase (four protons for one ATP), periplasmatic | ADP [cytosol] + 4 H+ [periplasm] + phosphate [cytosol] -> ATP [cytosol] + H2O [cytosol] + 3 H+ [cytosol] | several | - | - | -
cytochrome oxidase bd (ubiquinol-8: 2 protons), periplasmatic | 2 H+ [cytosol] + 0.5 O2 [cytosol] + Ubiquinol-8 [cytosol] -> H2O [cytosol] + 2 H+ [periplasm] + Ubiquinone-8 [cytosol] | several | - | - | -
formate dehydrogenase (quinone-8: 2 protons), periplasmatic | Formate [cytosol] + 3 H+ [cytosol] + Ubiquinone-8 [cytosol] -> CO2 [cytosol] + 2 H+ [periplasm] + Ubiquinol-8 [cytosol] | several | - | - | -
frdo | Reduced ferredoxin + NADP+ -> Oxidized ferredoxin + H+ + NADPH | cytosol | 1.18.1.2 | SEEE0166_RS33355 | -
hydrogenase (ubiquinone-8: 2 protons), periplasmatic | Hydrogen [cytosol] + 2 H+ [cytosol] + Ubiquinone-8 [cytosol] -> 2 H+ [periplasm] + Ubiquinol-8 [cytosol] | several | - | - | -
NADH dehydrogenase (ubiquinone-8 ) | H+ + NADH + Ubiquinone-8 -> NAD+ + Ubiquinol-8 | cytosol | 1.6.5.3 | SEEE0166_RS41180 | -
NADH dehydrogenase (ubiquinone-8 & 3.5 protons), periplasmatic | 4.5 H+ [cytosol] + NADH [cytosol] + Ubiquinone-8 [cytosol] -> 3.5 H+ [periplasm] + NAD+ [cytosol] + Ubiquinol-8 [cytosol] | several | - | - | -
Nitrate reductase (Ubiquinol-8), periplasmatic | 2 H+ [cytosol] + Nitrate [cytosol] + Ubiquinol-8 [cytosol] -> H2O [cytosol] + 2 H+ [periplasm] + Nitrite [cytosol] + Ubiquinone-8 [cytosol] | several | - | - | -
nitrite Reductase (NADH) | 5 H+ + 3 NADH + Nitrite -> 2 H2O + 3 NAD+ + Ammonium | cytosol | 1.7.1.15 | 887065.3.928_51.peg | -
Nitrite reductase (NADP) | 5 H+ + 3 NADPH + Nitrite -> 2 H2O + 3 NADP+ + Ammonium | cytosol | 1.7.1.4 | 887065.3.928_51.peg | -
Cytochrome c nitrite reductase | 6 Ferricytochrome c + 2 H2O + Ammonium <-> 6 Ferrocytochrome C + 8 H+ + Nitrite | cytosol | 1.7.2.2 | SEEE0166_RS30755 | -
Respiratory nitrate reductase, periplasmic (Ubiquinol), periplasmatic | Nitrate [periplasm] + Ubiquinol-8 [cytosol] -> H2O [periplasm] + Nitrite [periplasm] + Ubiquinone-8 [cytosol] | several | - | - | -
Ammonia-forming cytochrome c nitrite reductase, periplasmic (Menaquinol), periplasmatic | 2 H+ [periplasm] + 3 Menaquinol 8 [cytosol] + Nitrite [periplasm] -> 2 H2O [periplasm] + 3 Menaquinone 8 [cytosol] + Ammonium [periplasm] | several | - | - | -
Hydrogenase (menaquinone8: 2 protons), periplasmatic | Hydrogen [cytosol] + 2 H+ [cytosol] + Menaquinone 8 [cytosol] -> 2 H+ [periplasm] + Menaquinol 8 [cytosol] | several | - | - | -
Cytochrome oxidase, proton pump (Menaquinol), periplasmatic | 4 H+ [cytosol] + Menaquinol 8 [cytosol] + 0.5 O2 [cytosol] -> H2O [cytosol] + 4 H+ [periplasm] + Menaquinone 8 [cytosol] | several | - | - | -
NADH dehydrogenase (menaquinone-8 & 0 protons) | H+ + Menaquinone 8 + NADH -> Menaquinol 8 + NAD+ | cytosol | 1.6.5.3 | SEEE0166_RS41180 | -
cytochrome oxidase bd (menaquinol-8: 2 protons), periplasmatic | 2 H+ [cytosol] + Menaquinol 8 [cytosol] + 0.5 O2 [cytosol] -> H2O [cytosol] + 2 H+ [periplasm] + Menaquinone 8 [cytosol] | several | - | - | -
bio1 | 0.0030965 10-Formyltetrahydrofolate + 0.0030965 2-Demethylmenaquinone 8 + 0.0030965 5-Methyltetrahydrofolate + 0.0030965 acyl carrier protein + 0.025011 Peptidoglycan polymer (n subunits) + 0.0030965 Adenosylcobalamin + 0.42793 L-alanine + 0.0030965 S-Adenosyl-L-methionine + 0.2467 L-arginine + 0.20083 L-asparagine + 0.20083 L-aspartate + 40.1102 ATP + 0.0030965 calcium(2+) + 0.0030965 Chloride + 0.010648 cardiolipin (tetraoctadecanoyl, n-C18:0) + 0.010648 cardiolipin (14-methyl-hexadecanoyl, anteiso-C17) + 0.010648 cardiolipin (15-methyl-hexadecanoyl, iso-C17) + 0.0030965 CoA + 0.0030965 Co2+ + 0.025011 core oligosaccharide lipid A + 0.084104 CTP + 0.0030965 Cu2+ + 0.076147 L-cysteine + 0.01538 dATP + 0.016661 dCTP + 0.016661 dGTP + DNA replication + 0.02504 dTDP-L-rhamnose + 0.01538 dTTP + 0.0030965 FAD + 0.0030965 Fe2+ + 0.0030965 Fe3+ + 0.21909 L-glutamine + 0.21909 L-glutamate + 0.50987 Glycine + 0.0030965 Reduced glutathione + 0.13541 GTP + 35.5403 H2O + 0.079264 L-histidine + 0.2418 L-isoleucine + 0.0030965 potassium + 0.02504 KDO(2)-lipid IV(A) with laurate + 0.37539 L-leucine + 0.28544 L-lysine + 0.1278 L-methionine + 0.0030965 magnesium + 0.0030965 Mn2+ + 0.0030965 Menaquinone 8 + 0.0030965 NAD+ + 0.0030965 NADP+ + 0.010648 phosphatidylethanolamine (dioctadecanoyl, n-C18:0) + 0.010648 Phosphatidylethanolamine (14-methyl-hexadecanoyl, anteiso-C17) + 0.010648 Phosphatidylethanolamine (15-methyl-hexadecanoyl, iso-C17) + 0.010648 Phosphatidylglycerol (dioctadecanoyl, n-C18:0) + 0.010648 Phosphatidylglycerol (14-methyl-hexadecanoyl, anteiso-C17) + 0.010648 Phosphatidylglycerol (15-methyl-hexadecanoyl, iso-C17) + 0.15452 L-phenylalanine + 0.0030965 Protoheme + 0.18435 L-proline + Protein biosynthesis + 0.0030965 Putrescine + 0.0030965 Pyridoxal 5-phosphate + 0.0030965 Ubiquinone-8 + 0.0030965 Riboflavin + RNA transcription + 0.17946 L-serine + 0.0030965 Siroheme + 0.0030965 sulfate + 0.0030965 Spermidine + 0.0030965 5,6,7,8-Tetrahydrofolate + 0.0030965 Thiamine diphosphate + 0.21107 L-threonine + 0.047202 L-tryptophan + 0.12068 L-tyrosine + 0.025011 Undecaprenyl diphosphate + 0.090832 UTP + 0.35223 L-valine + 0.0030965 Zinc -> 0.025011 Peptidoglycan polymer (n-1 subunits) + 40 ADP + 0.0030965 apoprotein + Produced biomass + 0.0030965 Cobinamide + 0.0030965 5,6-Dimethylbenzimidazole + 40 H+ + 39.9969 phosphate + 0.4846 Diphosphate | cytosol | - | - | -
Dimethyl sulfoxide reductase (Menaquinol 8) | Dimethyl sulfoxide + Menaquinol 8 -> Dimethyl sulfide + H2O + Menaquinone 8 | cytosol | 1.8.5.3 | (SEEE0166_RS31160 or SEEE0166_RS26390) and (SEEE0166_RS26380 or SEEE0166_RS30600 or SEEE0166_RS31170) and (SEEE0166_RS30605 or SEEE0166_RS26385) | -
Dimethyl sulfoxide reductase (Menaquinol), periplasmatic | Dimethyl sulfoxide [periplasm] + Menaquinol 8 [cytosol] -> Dimethyl sulfide [periplasm] + H2O [periplasm] + Menaquinone 8 [cytosol] | several | - | - | -
Nitrate reductase (Menaquinol-8), periplasmatic | 2 H+ [cytosol] + Menaquinol 8 [cytosol] + Nitrate [cytosol] -> H2O [cytosol] + 2 H+ [periplasm] + Menaquinone 8 [cytosol] + Nitrite [cytosol] | several | - | - | -
Respiratory nitrate reductase, periplasmic (Menaquinol), periplasmatic | Menaquinol 8 [cytosol] + Nitrate [periplasm] -> H2O [periplasm] + Menaquinone 8 [cytosol] + Nitrite [periplasm] | several | - | - | -
Ammonia-forming cytochrome c nitrite reductase, periplasmic (Ubiquinol), periplasmatic | 2 H+ [periplasm] + Nitrite [periplasm] + 3 Ubiquinol-8 [cytosol] -> 2 H2O [periplasm] + Ammonium [periplasm] + 3 Ubiquinone-8 [cytosol] | several | - | - | -
Trimethylamine N-oxide reductase (menaquinol 8) | H+ + Menaquinol 8 + Trimethylamine N-oxide -> H2O + Menaquinone 8 + trimethylamine | cytosol | 1.6.6.9 | (SEEE0166_RS26390 or SEEE0166_RS31160) and (SEEE0166_RS26380 or SEEE0166_RS30600 or SEEE0166_RS31170) and (SEEE0166_RS30605 or SEEE0166_RS26385) | -
Trimethylamine N-oxide reductase menaquinol 8 (extracellular) irreversible, periplasmatic | H+ [periplasm] + Menaquinol 8 [cytosol] + Trimethylamine N-oxide [periplasm] -> H2O [periplasm] + Menaquinone 8 [cytosol] + trimethylamine [periplasm] | several | - | - | -
Trimethylamine N-oxide reductase demethylmenaquinol 8 (extracellular), periplasmatic | 2-Demethylmenaquinol 8 [cytosol] + H+ [periplasm] + Trimethylamine N-oxide [periplasm] <-> 2-Demethylmenaquinone 8 [cytosol] + H2O [periplasm] + trimethylamine [periplasm] | several | - | - | -
Hydrogenase (Demethylmenaquinone-8: 2 protons) | 2-Demethylmenaquinone 8 + Hydrogen -> 2-Demethylmenaquinol 8 | cytosol | 1.12.99.6 | (SEEE0166_RS32985 or SEEE0166_RS43635 or SEEE0166_RS36700) and (SEEE0166_RS36715 or SEEE0166_RS43630 or SEEE0166_RS32990) | -
Dimethyl sulfoxide reductase (Demethylmenaquinol 8) | 2-Demethylmenaquinol 8 + Dimethyl sulfoxide -> 2-Demethylmenaquinone 8 + Dimethyl sulfide + H2O | cytosol | 1.8.5.3 | (SEEE0166_RS26390 or SEEE0166_RS31160) and (SEEE0166_RS31170 or SEEE0166_RS30600 or SEEE0166_RS26380) and (SEEE0166_RS26385 or SEEE0166_RS30605) | -
NADH dehydrogenase (demethylmenaquinone-8 & 0 protons) | 2-Demethylmenaquinone 8 + H+ + NADH -> 2-Demethylmenaquinol 8 + NAD+ | cytosol | 1.6.5.3 | SEEE0166_RS41180 | -
Dimethyl sulfoxide reductase (2-demethylmenaquinone), periplasmatic | 2-Demethylmenaquinol 8 [cytosol] + Dimethyl sulfoxide [periplasm] -> 2-Demethylmenaquinone 8 [cytosol] + Dimethyl sulfide [periplasm] + H2O [periplasm] | several | - | - | -
Trimethylamine N-oxide reductase (demethylmenaquinol 8) | 2-Demethylmenaquinol 8 + H+ + Trimethylamine N-oxide -> 2-Demethylmenaquinone 8 + H2O + trimethylamine | cytosol | 1.6.6.9 | (SEEE0166_RS26380 or SEEE0166_RS31170 or SEEE0166_RS30600) and (SEEE0166_RS30605 or SEEE0166_RS26385) and (SEEE0166_RS26390 or SEEE0166_RS31160) | -